A KEGG organism pathway
Organism: Moraxella sp. DOX410 (Prokaryotes > Bacteria > other Gammaproteobacteria > Moraxella)
The steps and any description are KEGG's general ones. This genome's genes are matched to them by orthology.
Only part of this genome's gene assignments is listed here.

[Interactions and regulation (reference wiring, genes placed by orthology)]
Sulfate/Thiosulfate is linked to the complex of cysT + RNZ41_05040 [cysP] (relation type not given).
Orthophosphate is linked to the complex of pstA + pstC + pstS (relation type not given).
L-Glutamate/L-Aspartate is linked to RNZ41_02625 [gltJ] (relation type not given).
Spermidine/Putrescine is linked to the complex of potA + potB + potC (relation type not given).
Molybdate is linked to modA (relation type not given).
Lipopolysaccharide is linked to the complex of lptB + lptG + lptF (relation type not given).
Heme is linked to ccmA (relation type not given).
L-Lysine/L-Arginine/L-Ornithine is linked to RNZ41_02825 [putative lysine/arginine/ornithine/histidine/octopine transport system ATP-binding protein] (relation type not given).
Urea is linked to the complex of urtE + urtD + urtB + urtA (relation type not given).
Fe(III)hydroxamate is linked to RNZ41_09840 [fhuC]/RNZ41_10815 [fhuC] (relation type not given).

[Genes]
modA (RNZ41_04715): molybdate transport system substrate-binding protein [K02020]
pstC (RNZ41_02875): phosphate transport system permease protein [K02037]
pstA (RNZ41_02880): phosphate transport system permease protein [K02038]
pstS (RNZ41_00130): phosphate transport system substrate-binding protein [K02040]
pstS (RNZ41_02870): phosphate transport system substrate-binding protein [K02040]
cysT (RNZ41_05045): sulfate/thiosulfate transport system permease protein [K02046]
RNZ41_05040: sulfate ABC transporter substrate-binding protein [K02048]
ccmA (RNZ41_01610): heme exporter protein A [K02193; EC 7.6.2.5]
ccmD (RNZ41_01625): heme exporter protein D [K02196]
RNZ41_09860: multidrug ABC transporter permease/ATP-binding protein [K06159]
lptB (RNZ41_07220): lipopolysaccharide export system ATP-binding protein [K06861; EC 7.5.2.5]
lptF (RNZ41_10425): lipopolysaccharide export system permease protein [K07091]
RNZ41_02625: amino acid ABC transporter permease [K10003]
RNZ41_09840: ABC transporter ATP-binding protein [K10829; EC 7.2.2.16]
RNZ41_10815: ABC transporter ATP-binding protein [K10829; EC 7.2.2.16]
potC (RNZ41_03370): spermidine/putrescine transport system permease protein [K11070]
potB (RNZ41_03375): spermidine/putrescine transport system permease protein [K11071]
potA (RNZ41_03380): spermidine/putrescine transport system ATP-binding protein [K11072; EC 7.6.2.11]
lptG (RNZ41_10430): lipopolysaccharide export system permease protein [K11720]
urtA (RNZ41_00550): urea transport system substrate-binding protein [K11959]
urtB (RNZ41_00555): urea transport system permease protein [K11960]
urtD (RNZ41_00565): urea transport system ATP-binding protein [K11962]
urtE (RNZ41_00570): urea transport system ATP-binding protein [K11963]
yejB (RNZ41_03835): microcin C transport system permease protein [K13894]
cydD (RNZ41_07015): ATP-binding cassette, subfamily C, bacterial CydD [K16013]
RNZ41_02825: ATP-binding cassette domain-containing protein [K23058; EC 7.4.2.1]

Name of this pathway: ABC transporters - Moraxella sp. DOX410
KEGG pathway mow02010
Class: Environmental Information Processing > Membrane transport
